Tyrosine metabolism in Methanococcus maripaludis (strain S2 / LL)
Subsystem of Path2Models BMID000000141286, a genome-scale metabolic model of Methanococcus maripaludis (strain S2 / LL). It holds 8 reactions and 7 genes.
The model assigns no subsystems; reactions are grouped by the KEGG pathway of their KEGG reaction, so a group may be only a fragment of its pathway. Arrows are two-way because the pipeline did not curate directions.

1. 3,4-Dihydroxy-L-phenylalanine carboxy-lyase (MNXR159_i), EC 4.1.1.25, 4.1.1.28
   H(+) + L-dopa zwitterion <-> CO(2) + dopamine  (intracellular)
   Genes: mfnA [MMP0131]

2. L-tyrosine carboxy-lyase (tyramine-forming) (MNXR5171_i), EC 4.1.1.25, 4.1.1.28
   H(+) + L-tyrosine zwitterion <-> CO(2) + tyramine  (intracellular)
   Genes: mfnA [MMP0131]

3. L-tyrosine:2-oxoglutarate aminotransferase (MNXR32524_i), EC 2.6.1.1, 2.6.1.5, 2.6.1.57, 2.6.1.9
   2-oxoglutarate + L-tyrosine zwitterion <-> 3-(4-hydroxyphenyl)pyruvate + L-glutamate  (intracellular)
   Genes: MMP_RS05545 [MMP1072] or hisC [MMP1216] or MetaCyc_GJ77_109_MONOMER

4. L-Tyrosine:oxygen oxidoreductase (deaminating) (MNXR14134_i), EC 1.4.3.2
   H(+) + H2O + dioxygen + L-tyrosine zwitterion <-> H(+) + NH4(+) + 3-(4-hydroxyphenyl)pyruvate + hydrogen peroxide  (intracellular)
   Genes: MMP_RS05545 [MMP1072] or hisC [MMP1216]

5. L-tyrosine:pyruvate aminotransferase (MNXR18726_i), EC 2.6.1.58
   pyruvate + L-tyrosine zwitterion <-> 3-(4-hydroxyphenyl)pyruvate + L-alanine zwitterion  (intracellular)
   Genes: MMP_RS05545 [MMP1072] or hisC [MMP1216]

6. R03943 (MNXR41372_i), EC 2.1.1.-
   H(+) + S-adenosyl-L-homocysteine + Hordenine <-> S-adenosyl-L-methionine + N-methyltyraminium  (intracellular)
   Genes: MMP_RS08840 [MMP1717]

7. 3,4-dihydroxyphenylethyleneglycol:NAD+ oxidoreductase (MNXR111_i), EC 1.1.1.1
   3,4-dihydroxyphenylethyleneglycol + NAD(+) <-> H(+) + NADH(2-) + 3,4-dihydroxymandelaldehyde  (intracellular)
   Genes: MMP_RS04180 [MMP0802] or MetaCyc_GJ77_832_MONOMER

8. 4-Hydroxyphenylethanol:NAD+ oxidoreductase (MNXR15629_i), EC 1.1.1.1, 1.1.1.90
   H(+) + NADH(2-) + (4-hydroxyphenyl)acetaldehyde <-> 2-(4-hydroxyphenyl)ethanol + NAD(+)  (intracellular)
   Genes: MetaCyc_GJ77_832_MONOMER